C_symbiosum (DriesClose/Validation-PaRMMoSaHN): butanol and isobutanol biosynthesis (engineered)
Organism: an organism or community that the file does not name
22 reactions and 14 genes.

1. pyruvate:thiamin diphosphate acetaldehydetransferase (decarboxylating) (rxn00011_c0), EC 2.2.1.6, 4.1.3.18
   H+ + Pyruvate + TPP → CO2 + 2-Hydroxyethyl-ThPP  (cytosol)
   Genes: NOEMGP_05725 and (NOEMGP_08395 or NOEMGP_08555 or NOEMGP_13020 or NOEMGP_13055 or NOEMGP_20030)

2. Ethanol:NAD+ oxidoreductase (rxn00543_c0), EC 1.1.1.1
   NAD + Ethanol ⇌ H+ + NADH + Acetaldehyde  (cytosol)
   Genes: NOEMGP_11310 or NOEMGP_12930

3. (2R,3S)-3-methylmalate:NAD+ oxidoreductase (rxn00735_c0), EC 1.1.1.85
   NAD + D-erythro-3-Methylmalate → CO2 + NADH + 2-Oxobutyrate  (cytosol)
   Genes: NOEMGP_08405 or NOEMGP_18765

4. Glycerol:NAD+ oxidoreductase (rxn00763_c0), EC 1.1.1.1
   NAD + Glycerol ⇌ H+ + NADH + D-Glyceraldehyde  (cytosol)
   Genes: NOEMGP_00940 or NOEMGP_11310 or NOEMGP_12930

5. Retinol:NAD+ oxidoreductase (rxn01530_c0), EC 1.1.1.1
   NAD + Retinol ⇌ H+ + NADH + Retinal  (cytosol)
   Genes: NOEMGP_11310 or NOEMGP_12930

6. Propane-1,3-diol:NAD+ 1-oxidoreductase (rxn01710_c0), EC 1.1.1.1
   H+ + NADH + Propanal ⇌ NAD + Optal  (cytosol)
   Genes: NOEMGP_07960 or NOEMGP_11310 or NOEMGP_12930 or NOEMGP_14250 or NOEMGP_14885

7. Phenylethylalcohol:NAD+ oxidoreductase (rxn01902_c0), EC 1.1.1.1
   NAD + 2-phenylethanol ⇌ H+ + NADH + alpha-Tolualdehyde  (cytosol)
   Genes: NOEMGP_11310 or NOEMGP_12930

8. (3S)-3-Methyl-2-oxopentanoate carboxy-lyase (rxn02748_c0), EC 4.1.1.72
   H+ + 3MOP → CO2 + 2-Methylbutanal  (cytosol)

9. 4-Hydroxyphenylethanol:NAD+ oxidoreductase (rxn02996_c0), EC 1.1.1.1
   NAD + Tyrosol ⇌ H+ + NADH + 4-Hydroxyphenylacetaldehyde  (cytosol)
   Genes: NOEMGP_11310 or NOEMGP_12930

10. 3-Isopropylmalate:NAD+ oxidoreductase (rxn03062_c0), EC 1.1.1.85
   NAD + 3-Isopropylmalate ⇌ H+ + NADH + 2-isopropyl-3-oxosuccinate  (cytosol)
   Genes: NOEMGP_08405 or NOEMGP_18765

11. rxn03282 (rxn03282_c0), EC 1.1.1.1
   NAD + 5beta-Cholestane-3alpha,7alpha,26-triol ⇌ H+ + NADH + 3alpha,7alpha-Dihydroxy-5beta-cholestan-26-al  (cytosol)
   Genes: NOEMGP_11310 or NOEMGP_12930

12. 3,4-Dihydroxyphenylethyleneglycol:NAD+ oxidoreductase (rxn03333_c0), EC 1.1.1.1
   NAD + 3,4-Dihydroxyphenylethyleneglycol ⇌ H+ + NADH + 3,4-Dihydroxymandelaldehyde  (cytosol)
   Genes: NOEMGP_11310 or NOEMGP_12930

13. 3-Methylbutanol:NAD(P) oxidoreductase (rxn03955_c0), EC 1.1.1.1
   NAD + Isoamyl alcohol ⇌ H+ + NADH + 3-Methylbutanal  (cytosol)
   Genes: NOEMGP_11310 or NOEMGP_12930

14. 1-hydroxymethylnaphthalene:NAD+ oxidoreductase (rxn04726_c0), EC 1.1.1.1
   NAD + 1-Naphthalenemethanol ⇌ H+ + NADH + 1-Naphthaldehyde  (cytosol)
   Genes: NOEMGP_11310 or NOEMGP_12930

15. (2-naphthyl)methanol:NAD+ oxidoreductase (rxn04736_c0), EC 1.1.1.1
   NAD + (2-Naphthyl)methanol ⇌ H+ + NADH + 2-Naphthaldehyde  (cytosol)
   Genes: NOEMGP_11310 or NOEMGP_12930

16. Trichloroethanol:NAD+ oxidoreductase (rxn04908_c0), EC 1.1.1.1
   H+ + NADH + Chloral hydrate → H2O + NAD + Trichloroethanol  (cytosol)
   Genes: NOEMGP_11310 or NOEMGP_12930

17. 3-isopropylmalate dehydrogenase (rxn11245_c0), EC 1.1.1.85
   NAD + 3-Isopropylmalate → CO2 + NADH + 4MOP  (cytosol)
   Genes: NOEMGP_08405 or NOEMGP_18765

18. alcophosphamide:NAD+ oxidoreductase (rxn11809_c0), EC 1.1.1.1
   H+ + NADH + Aldophosphamide ⇌ NAD + Alcophosphamide  (cytosol)
   Genes: NOEMGP_11310 or NOEMGP_12930

19. 2-phenyl-1,3-propanediol monocarbamate:NAD+ oxidoreductase (rxn11834_c0), EC 1.1.1.1
   NAD + 2-Phenyl-1,3-propanediol monocarbamate ⇌ H+ + NADH + 3-Carbamoyl-2-phenylpropionaldehyde  (cytosol)
   Genes: NOEMGP_11310 or NOEMGP_12930

20. 4-hydroxy-5-phenyltetrahydro-1,3-oxazin-2-one:NAD+ oxidoreductase (rxn11838_c0), EC 1.1.1.1
   NAD + 4-Hydroxy-5-phenyltetrahydro-1,3-oxazin-2-one ⇌ H+ + NADH + 5-Phenyl-1,3-oxazinane-2,4-dione  (cytosol)
   Genes: NOEMGP_11310 or NOEMGP_12930

21. trans-3-Chloro-2-propene-1-ol:NAD+ oxidoreductase (rxn14054_c0), EC 1.1.1.1
   NAD + trans-3-Chloro-2-propene-1-ol ⇌ H+ + NADH + 3-Chloroallyl aldehyde  (cytosol)
   Genes: NOEMGP_11310 or NOEMGP_12930

22. cis-3-Chloro-2-propene-1-ol:NAD+ oxidoreductase (rxn14089_c0), EC 1.1.1.1
   NAD + cis-3-Chloro-2-propene-1-ol ⇌ H+ + NADH + cis-3-Chloroallyl aldehyde  (cytosol)
   Genes: NOEMGP_11310 or NOEMGP_12930

Genes: NOEMGP_05725, NOEMGP_08395, NOEMGP_08555, NOEMGP_13020, NOEMGP_13055, NOEMGP_20030, NOEMGP_11310, NOEMGP_12930, NOEMGP_08405, NOEMGP_18765, NOEMGP_00940, NOEMGP_07960, NOEMGP_14250, NOEMGP_14885